MetaCyc:L-valine biosynthesis in Arabidopsis thaliana
Subsystem of Model Exported from COBRA Toolbox (emilpaulitz/PCM), a genome-scale metabolic model of Arabidopsis thaliana. It holds 5 reactions and 8 genes.

1. L-Valine:2-oxoglutarate aminotransferase (R01214), EC 2.6.1.42
   alpha-Ketoglutarate, 2-Oxoglutarate + L-Valine <=> Glutamate + 3-Methyl-2-oxobutanoate  (chloroplast)
   Genes: LOC11434910

2. (R)-2,3-Dihydroxy-3-methylbutanoate hydro-lyase (R04441), EC 4.2.1.9
   (R)-2,3-dihydroxy-3-methylbutanoate <=> H2O, water + 3-Methyl-2-oxobutanoate  (chloroplast)
   Genes: LOC11422645 or lcl_NC_053043.1_prot_XP_003597071.1_3853

3. pyruvate:pyruvate acetaldehydetransferase (decarboxylating); (R00006), EC 2.2.1.6
   2 Pyruvate + H+, proton => CO2, carbon dioxide + 2-Acetolactate  (chloroplast)
   Genes: LOC11421182 or LOC11425585 or lcl_NC_053044.1_prot_XP_003602806.1_4703

4. 2,3-Dihydroxy-3-methylbutanoate:NADP+ oxidoreductase (isomerizing) (R03051), EC 1.1.1.86
   NADPH + H+, proton + 2-Acetolactate <=> NADP+ + (R)-2,3-dihydroxy-3-methylbutanoate  (chloroplast)
   Genes: LOC11418347 or lcl_NC_053045.1_prot_XP_003607572.1_3364

5. (R)-2,3-dihydroxy-3-methylbutanoate:NADP+ oxidoreductase (isomerizing) (R04439), EC 1.1.1.86
   NADP+ + (R)-2,3-dihydroxy-3-methylbutanoate <=> NADPH + H+, proton + 2-Acetolactate  (chloroplast)
   Genes: LOC11418347 or lcl_NC_053045.1_prot_XP_003607572.1_3364

Genes: LOC11421182, LOC11425585, lcl_NC_053044.1_prot_XP_003602806.1_4703, LOC11434910, LOC11418347, lcl_NC_053045.1_prot_XP_003607572.1_3364, LOC11422645, lcl_NC_053043.1_prot_XP_003597071.1_3853